AGORA 1.03 Yersinia rohdei ATCC 43380: Alanine and aspartate metabolism
Organism: Yersinia rohdei ATCC 43380
12 reactions and 21 genes.

- L-alanine + glyoxylate => Glycine + pyruvate in the cytosol. Alanine glyoxylate aminotransferase (irreversible) (EC 2.6.1.44), encoded by g.2092.peg.3512 and g.2092.peg.3512.
- L-alanine <=> D-alanine in the cytosol. Alanine Racemase (EC 5.1.1.1), encoded by 527004.3.peg.2396 or 527004.3.peg.2940.
- 2 D-alanine + ATP => ADP + D-Alanyl-D-alanine + proton + hydrogenphosphate in the cytosol. D-alanine--D-alanine ligase (EC 6.3.2.4), encoded by unknown gene.
- D-alanine + Flavin adenine dinucleotide oxidized + Water => Flavin adenine dinucleotide reduced + Ammonium + pyruvate in the cytosol. D-Amino acid dehydrogenase (EC 1.4.99.1), encoded by g.2092.peg.1657.
- N-acetyl-L-aspartate(2-) + Water => acetate + L-aspartate(1-) in the cytosol. N-Acetyl-L-Aspartate Amidohydrolase (EC 3.5.1.14, 3.5.1.15), encoded by g.2092.peg.1614.
- L-aspartate(1-) + ATP + L-citrulline <=> AMP + N(omega)-(L-Arginino)succinate + proton + Diphosphate in the cytosol. argininosuccinate synthase, reversible, encoded by 527004.3.peg.727.
- N(omega)-(L-Arginino)succinate <=> L-argininium(1+) + Fumarate in the cytosol. Argininosuccinate Lyase (EC 4.3.2.1), encoded by 527004.3.peg.1604.
- L-aspartate(1-) + ATP + L-glutamine + Water => AMP + L-asparagine + L-glutamate(1-) + proton + Diphosphate in the cytosol. Asparagine Synthase (Glutamine-Hydrolysing) (EC 6.3.5.4), encoded by 527004.3.peg.2863.
- L-asparagine + Water => L-aspartate(1-) + Ammonium in the cytosol. L-Asparagine Amidohydrolase / Cyanoamino Acid Metabolism / Nitrogen Metabolism Ec:3.5.1.1 Ec:3.5.1.38, encoded by 527004.3.peg.2411 or 527004.3.peg.476.
- L-aspartate(1-) + ATP + Ammonium => AMP + L-asparagine + proton + Diphosphate in the cytosol. asparagine synthetase (EC 6.3.1.1, 6.3.5.4), encoded by 527004.3.peg.1054.
- L-aspartate(1-) => Fumarate + Ammonium in the cytosol. L-aspartase (EC 4.3.1.1), encoded by 527004.3.peg.1595 or 527004.3.peg.2964 or 527004.3.peg.3042.
- 2-Oxoglutarate + L-aspartate(1-) <=> L-glutamate(1-) + Oxaloacetate in the cytosol. Aspartate Transaminase (EC 2.6.1.1), encoded by 527004.3.peg.1194 or 527004.3.peg.2041 or 527004.3.peg.2292 or 527004.3.peg.3180 or 527004.3.peg.3706 or 527004.3.peg.450 or 527004.3.peg.977.